Glycerolipid metabolism in an organism or community that the file does not name
Subsystem of rc_C_griseus (natJimenez/eukaryo_methods), a genome-scale metabolic model of an organism or community that the file does not name. It holds 20 reactions and 51 genes.
The model file names no subsystems; reactions are grouped by the subsystem or pathway that their identifiers have in BiGG, VMH, KEGG or MetaCyc, so a group may be only a fragment of its pathway.

reaction | equation | compartment | EC | gene rule | PMID
dihydroxyacetone kinase;dihdyroxyacetone kinase | ATP + dihydroxyacetone -> ADP + glycerone phosphate + H+ | system | 2.7.1.29 | EGW14445.1 | -
glyceraldehyde reductase | CPD0-1551 + NADH-P-OR-NOP + H+ -> glycerol + NAD-P-OR-NOP | system | - | EGV95094.1 or EGV94590.1 or EGV98808.1 or EGW14051.1 or EGV95095.1 or EGW14052.1 or EGW14053.1 | 20729354
glycerol kinase | ATP + glycerol <-> ADP + sn-glycerol 3-phosphate + H+ | system | 2.7.1.30 | EGW00489.1 or EGW03854.1 or EGW05438.1 or EGW10742.1 | -
glycerol-3-phosphate O-acyltransferase;acyl-CoA:sn-glycerol-3-phosphate 1-O-acyltransferase;glycerol-3-phosphate-O-acyltransferase;glycerol 3-phosphate acyltransferase | ACYL-COA + sn-glycerol 3-phosphate -> ACYL-SN-GLYCEROL-3P + coenzyme A | system | 2.3.1.15 | EGV95030.1 or EGW03386.1 or EGW04974.1 or EGW11247.1 | -
lysophosphatidate acyltransferase;1-acyl-sn-glycerol-3-phosphate acyltransferase epsilon;1-acyl-sn-glycerol-3-phosphate acyltransferase gamma;acyl-CoA:1-acyl-sn-glycerol-3-phosphate 2-O-acyltransferase;1-acyl-sn-glycerol-3-phosphate acyltransferase beta;1-acyl-sn-glycerol-3-phosphate acyl transferase;1-acyl-sn-glycerol-3-phosphate acyltransferase delta;1-acyl-sn-glycero-3-phosphate acyltransferase | ACYL-COA + ACYL-SN-GLYCEROL-3P -> coenzyme A + L-PHOSPHATIDATE | system | 2.3.1.51 | EGV94248.1 or EGV95251.1 or EGV98061.1 or EGV98319.1 or EGW00556.1 or EGW04735.1 or EGW05747.1 | -
phosphatidate phosphatase | L-PHOSPHATIDATE + H2O -> DIACYLGLYCEROL + phosphate | system | 3.1.3.4 | EGV93101.1 or EGV94664.1 or EGW02839.1 or EGW05709.1 or EGW08493.1 | 18812320
diacylglycerol kinase | ATP + DIACYLGLYCEROL -> ADP + L-PHOSPHATIDATE + H+ | system | 2.7.1.107 | EGV92469.1 or EGW07986.1 or EGW12525.1 | -
acyl-CoA:1,2-diacyl-sn-glycerol O-acyltransferase;acyl-CoA:diacylglycerol acyltransferase;acyl-CoA diacylglycerol acyltransferase | ACYL-COA + DIACYLGLYCEROL -> coenzyme A + Triacylglycerols | system | 2.3.1.20 | EGV92317.1 or EGV92318.1 or EGV92708.1 or EGV96982.1 or EGV99253.1 or EGW01864.1 or EGW14770.1 | -
hormone-sensitive lipase;diacylglycerol sn-1 acylhydrolase;diacylglycerol lipase | DIACYLGLYCEROL + H2O -> CPD-409 + Fatty-Acids + H+ | system | 3.1.1.79, 3.1.1.34 | EGV95760.1 or EGV95761.1 or EGW10450.1 or EGW14408.1 | 10940339, 7240206, 14169138, 8912675
hormone-sensitive lipase;2-monoacylglycerol acylhydrolase | CPD-409 + H2O -> Fatty-Acids + glycerol + H+ | system | 3.1.1.23, 3.1.1.79 | EGW10450.1 | 21477884
D-glyceraldehyde reductase | glycerol + NADP+ <-> D-glyceraldehyde + NADPH + H+ | system | 1.1.1.372, 1.1.1.72 | EGV95094.1 or EGV94590.1 or EGV98808.1 or EGW14051.1 or EGV95095.1 or EGW14052.1 or EGW14053.1 | -
D-glyceraldehyde dehydrogenase | an oxidized electron carrier + D-glyceraldehyde + H2O -> Donor-H2 + (R)-glycerate + H+ | system | 1.2.99.8 | EGW12364.1 or EGV92923.1 or EGW04004.1 or EGV92911.1 | 10095793
3.1.1.--RXN | DIACYLGLYCEROL + H2O -> 1-Acyl-sn-glycerols + Fatty-Acids + H+ | system | - | - | -
1-monoacylglycerol acylhydrolase;monoacylglycerol lipase;Monoglyceride lipase | 1-Acyl-sn-glycerols + H2O -> Fatty-Acids + glycerol + H+ | system | 3.1.1.23 | EGV97309.1 | -
Glycerol acylhydrolase | Triacylglycerol -> Fatty acid + glycerol | system | 3.1.1.34 | EGV97759.1 | -
triacylglycerol acylhydrolase | Triacylglycerol + H2O <-> Fatty acid + 1,2-Diacyl-sn-glycerol | system | 3.1.1.3 | - | -
acyl-CoA:2-acylglycerol O-acyltransferase | Acyl-CoA + 1-Acylglycerol <-> 1,2-Diacyl-sn-glycerol + coenzyme A | system | 2.3.1.22 | EGW01864.1 or EGV92317.1 or EGW14770.1 or EGV92318.1 or EGW13167.1 | -
2,3-dehydroacyl-CoA:2-acylglycerol O-acyltransferase | 2,3-Dehydroacyl-CoA + 1-Acylglycerol <-> 1,2-Diacyl-sn-glycerol + coenzyme A | system | 2.3.1.22 | EGW01864.1 or EGV92317.1 or EGW14770.1 or EGV92318.1 or EGW13167.1 | -
ATP:acylglycerol 3-phosphotransferase | ATP + 1-Acylglycerol <-> ADP + 1-Acyl-sn-glycerol 3-phosphate | system | 2.7.1.94 | EGV94243.1 | -
Digalactosyl-diacylglycerol galactohydrolase | Digalactosyl-diacylglycerol + H2O -> D-Galactose + 1,2-Diacyl-3-beta-D-galactosyl-sn-glycerol | system | 3.2.1.22 | EGV94173.1 | -

Genes: EGW00489.1, EGW03854.1, EGW05438.1, EGW10742.1, EGV92469.1, EGW07986.1, EGW12525.1, EGV94248.1, EGV95251.1, EGV98061.1, EGV98319.1, EGW00556.1, EGW04735.1, EGW05747.1, EGW10450.1, EGV92317.1, EGV92318.1, EGV92708.1, EGV96982.1, EGV99253.1, EGW01864.1, EGW14770.1, EGW14445.1, EGV95030.1, EGW03386.1, EGW04974.1, EGW11247.1, EGV93101.1, EGV94664.1, EGW02839.1, EGW05709.1, EGW08493.1, EGV97309.1, EGV95760.1, EGV95761.1, EGW14408.1, EGV95094.1, EGV94590.1, EGV98808.1, EGW14051.1, EGV95095.1, EGW14052.1, EGW14053.1, EGW12364.1, EGV92923.1, EGW04004.1, EGV92911.1, EGV97759.1, EGV94243.1, EGW13167.1, EGV94173.1